# Propanoate metabolism - Pseudomonas sp. Stari2
KEGG pathway psdt00640
Organism: Pseudomonas sp. Stari2 (Prokaryotes > Bacteria > other Gammaproteobacteria > Pseudomonas)
The steps and any description are KEGG's general ones. This genome's genes are matched to them by orthology.
Only part of this genome's gene assignments is listed here.
Class: Metabolism > Carbohydrate metabolism

[Methylcitrate cycle (module M00982, complete in this genome)]
1) Oxaloacetate + Propanoyl-CoA <=> 2-Methylcitrate. 2-Methylcitrate + CoA <=> Propanoyl-CoA + Oxaloacetate + H2O (R00931, EC 2.3.3.5). Catalysed by 2-methylcitrate synthase: prpC (NH234_10170).
2) 2-Methylcitrate => 2-Methyl-trans-aconitate. 2-Methylcitrate <=> 2-Methyl-trans-aconitate + H2O (R11263, EC 4.2.1.117). Catalysed by 2-methylcitrate dehydratase (2-methyl-trans-aconitate forming): acnD (NH234_10175).
3) 2-Methyl-trans-aconitate <=> (Z)-But-2-ene-1,2,3-tricarboxylate (R11264, EC 5.3.3.-). Catalysed by 2-methylaconitate isomerase: prpF (NH234_10180).
  Alternative to steps 2-3: 2-Methylcitrate => (Z)-But-2-ene-1,2,3-tricarboxylate. 2-Methylcitrate <=> (Z)-But-2-ene-1,2,3-tricarboxylate + H2O (R04424, EC 4.2.1.79). Catalysed by 2-methylcitrate dehydratase: prpD (NH234_10185).
4) (Z)-But-2-ene-1,2,3-tricarboxylate <=> (2S,3R)-3-Hydroxybutane-1,2,3-tricarboxylate. (2S,3R)-3-Hydroxybutane-1,2,3-tricarboxylate <=> (Z)-But-2-ene-1,2,3-tricarboxylate + H2O (R04425, EC 4.2.1.99). Catalysed by aconitate hydratase 2 / 2-methylisocitrate dehydratase: acnB (NH234_18280); aconitate hydratase A / 2-methylisocitrate dehydratase: acnA (NH234_20570).
5) (2S,3R)-3-Hydroxybutane-1,2,3-tricarboxylate <=> Succinate. (2S,3R)-3-Hydroxybutane-1,2,3-tricarboxylate <=> Pyruvate + Succinate (R00409, EC 4.1.3.30). Catalysed by isocitrate/methylisocitrate lyase: aceA (NH234_19130); methylisocitrate lyase: prpB (NH234_10165).
6) Succinate => Fumarate. Quinone + Succinate <=> Hydroquinone + Fumarate (R02164, EC 1.3.5.1). Catalysed by succinate dehydrogenase flavoprotein subunit: sdhA (NH234_09380); succinate dehydrogenase iron-sulfur subunit: NH234_09385; succinate dehydrogenase cytochrome b subunit: sdhC (NH234_09370); succinate dehydrogenase membrane anchor subunit: sdhD (NH234_09375).
7) Fumarate => (S)-Malate. (S)-Malate <=> Fumarate + H2O (R01082, EC 4.2.1.2). Catalysed by fumarate hydratase, class I: NH234_23500; fumarate hydratase, class II: NH234_05285, NH234_21710.
8) (S)-Malate => Oxaloacetate. (S)-Malate + Quinone <=> Oxaloacetate + Hydroquinone (R00361, EC 1.1.5.4). Catalysed by malate dehydrogenase (quinone): mqo (NH234_12220), mqo (NH234_24895).

[Further reactions]
  Propanoyl-CoA <=> Propenoyl-CoA. Electron-transferring flavoprotein + Propanoyl-CoA <=> Reduced electron-transferring flavoprotein + Propenoyl-CoA (R04432, EC 1.3.8.1). Catalysed by butyryl-CoA dehydrogenase: NH234_14670.
  Propanoyl-CoA <=> Propenoyl-CoA. Propanoyl-CoA + Oxygen <=> Propenoyl-CoA + Hydrogen peroxide (R12356, EC 1.3.3.6). Catalysed by acyl-CoA oxidase: NH234_14700.
  Propenoyl-CoA <=> 3-Hydroxypropionyl-CoA. 3-Hydroxypropionyl-CoA <=> Propenoyl-CoA + H2O (R03045, EC 4.2.1.17). Catalysed by enoyl-CoA hydratase: NH234_14675; 3-hydroxyacyl-CoA dehydrogenase / enoyl-CoA hydratase / 3-hydroxybutyryl-CoA epimerase: NH234_10020; 3-hydroxyacyl-CoA dehydrogenase / enoyl-CoA hydratase / 3-hydroxybutyryl-CoA epimerase / enoyl-CoA isomerase: fadB (NH234_20515).
  (S)-Methylmalonyl-CoA <=> (R)-Methylmalonyl-CoA. (R)-Methylmalonyl-CoA <=> (S)-Methylmalonyl-CoA (R02765, EC 5.1.99.1). Catalysed by methylmalonyl-CoA/ethylmalonyl-CoA epimerase: NH234_13170.
  Propanoyl-CoA <=> Propionyladenylate. Propionyladenylate + CoA <=> AMP + Propanoyl-CoA (R00926, EC 6.2.1.1). Catalysed by acetyl-CoA synthetase: NH234_14655, acs (NH234_22695), acs (NH234_25415).
  Propionyladenylate <=> Propanoate. ATP + Propanoate <=> Diphosphate + Propionyladenylate (R01354, EC 6.2.1.1). Catalysed by acetyl-CoA synthetase: NH234_14655, acs.
  Propanoyl phosphate <=> Propanoyl-CoA. Propanoyl-CoA + Orthophosphate <=> Propanoyl phosphate + CoA (R00921, EC 2.3.1.8). Catalysed by phosphate acetyltransferase: pta (NH234_05440).
  Thiamin diphosphate + 2-Oxobutanoate => 2-(alpha-Hydroxypropyl)thiamine diphosphate. 2-Oxobutanoate + Thiamin diphosphate <=> 2-(alpha-Hydroxypropyl)thiamine diphosphate + CO2 (R10996, EC 1.2.4.4). Catalysed by 2-oxoisovalerate dehydrogenase E1 component subunit alpha: NH234_18580.
  2-(alpha-Hydroxypropyl)thiamine diphosphate + Enzyme N6-(lipoyl)lysine <=> Enzyme N6-(S-propyldihydrolipoyl)lysine + Thiamin diphosphate (R10997, EC 1.2.4.4). Catalysed by 2-oxoisovalerate dehydrogenase E1 component subunit alpha: NH234_18580.
  Enzyme N6-(dihydrolipoyl)lysine => Enzyme N6-(lipoyl)lysine. Enzyme N6-(dihydrolipoyl)lysine + NAD+ <=> Enzyme N6-(lipoyl)lysine + NADH + H+ (R07618, EC 1.8.1.4). Catalysed by dihydrolipoyl dehydrogenase: lpdA (NH234_00780), lpdA (NH234_09400), lpdA (NH234_18595).
  beta-Alanine <=> 3-Oxopropanoate. beta-Alanine + 2-Oxoglutarate <=> 3-Oxopropanoate + L-Glutamate (R00908, EC 2.6.1.19). Catalysed by 4-aminobutyrate aminotransferase / (S)-3-amino-2-methylpropionate transaminase / 5-aminovalerate transaminase: gabT (NH234_15030), NH234_23960.
  Acetyl-CoA => Malonyl-CoA. ATP + Acetyl-CoA + HCO3- <=> ADP + Orthophosphate + Malonyl-CoA (R00742, EC 6.4.1.2). Catalysed by acetyl-CoA carboxylase, biotin carboxylase subunit: accC (NH234_04010), NH234_13105; acetyl-CoA carboxylase carboxyl transferase subunit alpha: NH234_06600; acetyl-CoA carboxylase carboxyl transferase subunit beta: accD (NH234_10840); acetyl-CoA carboxylase biotin carboxyl carrier protein: accB (NH234_04015), NH234_13100.
  Succinate <=> Succinyl-CoA. ATP + Succinate + CoA <=> ADP + Orthophosphate + Succinyl-CoA (R00405, EC 6.2.1.5). Catalysed by succinyl-CoA synthetase alpha subunit: sucD (NH234_09410); succinyl-CoA synthetase beta subunit: sucC (NH234_09405).

[Modules complete in this genome]
  Methylcitrate cycle (M00982)
